One subsystem of 272944.4 (emmamglass/PATHGENN), a genome-scale metabolic model of Rickettsia conorii str. Malish 7: 5 reactions and 12 genes.
The model file names no subsystems; reactions are grouped by the subsystem or pathway that their identifiers have in BiGG, VMH, KEGG or MetaCyc, so a group may be only a fragment of its pathway.
Identifiers like rco:RC0618 are KEGG genes, often of other species, which seem to stand in for this genome's matching genes.

1. Hydrogen selenide:NADP+ oxidoreductase, EC 1.8.1.-, 1.8.1.9
   Selenite + 3 NADPH + 4 H+ <=> Selenide + 3 H2O + 3 NADP  (cytosol)
   Genes: rco:RC0618 or sali:L593_11230 or msal:DSM43276_02439 or rco:RC0637 or ipo:Ilyop_2474

2. methaneselenol:NADP+ oxidoreductase, EC 1.8.1.9
   Methylselenic acid + 2 NADPH + 3 H+ <=> Methaneselenol + 2 H2O + 2 NADP  (cytosol)
   Genes: rco:RC0618 or sali:L593_11230 or msal:DSM43276_02439 or rco:RC0637 or ipo:Ilyop_2474

3. ATP:selenate adenylyltransferase, EC 2.7.7.4
   Selenate + ATP <=> PPi + Adenylylselenate  (cytosol)
   Genes: pmob:HG718_01310 or bju:BJ6T_83700 or bsym:CIT39_26695 or mpri:MP3633_1963 or sno:Snov_3279

4. 5-methyltetrahydropteroyltri-L-glutamate:L-selenohomocysteine Se-methyltransferase, EC 2.1.1.13, 2.1.1.14
   5-Methyltetrahydropteroyltri-L-glutamate + Selenohomocysteine <=> Tetrahydropteroyltri-L-glutamate + Selenomethionine  (cytosol)
   Genes: daa:AKL17_2636

5. Selenomethionine:tRNAMet ligase (AMP-forming), EC 6.1.1.10
   ATP + 2 H+ + Selenomethionine + tRNA(Met) <=> Selenomethionyl-tRNA(Met) + PPi + AMP  (cytosol)
   Genes: rco:RC1046

Subsystem: Selenocompound metabolism